ROS detoxification in Proteus mirabilis PR03
Subsystem of AGORA2 Proteus mirabilis PR03, a genome-scale metabolic model of Proteus mirabilis PR03, version 2.01. It holds 3 reactions and 6 genes.
Reactions are grouped by the subsystem they have in other AGORA2 strains.

1. Superoxide Dismutase (SPODM), EC 1.15.1.1
   2 H+ + 2 superoxide → Hydrogen peroxide + O2  (cytoplasm)
   Genes: G420_RS0112900 or G420_RS0100310 or G420_RS0113590

2. hydrogen peroxide reductase (thioredoxin) (THIORDXi), EC 1.11.1.7
   Hydrogen peroxide + Reduced thioredoxin → 2 H2O + Oxidized thioredoxin  (cytoplasm)
   Genes: G420_RS0101615

3. Hydrogen-Peroxide:Hydrogen-Peroxide Oxidoreductase Ec:1.11.1.6 (r0010)
   2 Hydrogen peroxide → 2 H2O + O2  (cytoplasm)
   Genes: G420_RS0117530 or WP_004248382.1 or G420_RS0117530 or WP_004248382.1

Genes: G420_RS0112900, G420_RS0100310, G420_RS0113590, G420_RS0101615, G420_RS0117530, WP_004248382.1